# RNA polymerase - Flavobacterium psychrophilum 950106-1/1
KEGG pathway fpq03020
Organism: Flavobacterium psychrophilum 950106-1/1 (Prokaryotes > Bacteria > Bacteroidota > Flavobacterium)
Genes are placed on KEGG's reference pathway by orthology. The organism may not use every step.
Class: Genetic Information Processing > Transcription

Genes:
- rpoB (IB65_05500): DNA-directed RNA polymerase subunit beta [K03043; EC 2.7.7.6]
- IB65_05495: DNA-directed RNA polymerase subunit beta' [K03046; EC 2.7.7.6]
- IB65_06200: DNA-directed RNA polymerase subunit alpha [K03040; EC 2.7.7.6]
